GFM_MEintmetabat11576_SEED_model (celawson87/reverseEcology): Pantothenate and CoA biosynthesis
Organism: an organism or community that the file does not name
4 reactions and 3 genes.
The model file names no subsystems; reactions are grouped by the subsystem or pathway that their identifiers have in BiGG, VMH, KEGG or MetaCyc, so a group may be only a fragment of its pathway.

reaction | equation | compartment | EC | gene rule | PMID
rxn12510_c0: ATP:pantothenate 4'-phosphotransferase | ATP + PAN <-> 4-phosphopantothenate + ADP | cytosol_0 | 2.7.1.33 | kb|g.236129.CDS.993 | -
rxn02186_c0: 2,3-Dihydroxy-3-methylbutanoate:NADP+ oxidoreductase (isomerizing) | H+ + ALCTT + NADPH <-> NADP + 2,3-Dihydroxy-isovalerate | cytosol_0 | 1.1.1.86 | kb|g.236129.CDS.858 | -
rxn00898_c0: 2,3-Dihydroxy-3-methylbutanoate hydro-lyase | 2,3-Dihydroxy-isovalerate -> 3-Methyl-2-oxobutanoate + H2O | cytosol_0 | 4.2.1.9 | kb|g.236129.CDS.972 | -
rxn01790_c0: (R)-Pantoate:NADP+ 2-oxidoreductase | NADP + Pantoate <-> H+ + 2-Dehydropantoate + NADPH | cytosol_0 | 1.1.1.169 | kb|g.236129.CDS.858 | -